One subsystem of AGORA2 Escherichia coli KTE187, a genome-scale metabolic model of Escherichia coli KTE187, version 2.01: 571 reactions and 112 genes.

1. Demand for ATP, Cytosolic
   ATP + H2O => ADP + H+ + phosphate  (cytosol)

2. DNA replication
   => DNA replication  (cytosol)
   Genes: (A13K_RS01830 or WP_000059111.1) and A13K_RS01315 and unknown genes and (A13K_RS08905 or WP_001281253.1) and A13K_RS15105 and unknown genes and A13K_RS18255 and A13K_RS05190 and (WP_001304419.1 or A13K_RS13975) and unknown gene and A13K_RS05275 and (WP_000918811.1 or WP_000783645.1 or A13K_RS05000) and A13K_RS01835 and unknown gene and A13K_RS17600 and A13K_RS00275 and A13K_RS21925 and (A13K_RS01845 or WP_001298010.1) and unknown gene and A13K_RS19400 and A13K_RS08110

3. Protein biosynthesis
   => Protein biosynthesis  (cytosol)
   Genes: A13K_RS02230 and A13K_RS11015 and A13K_RS16450 and A13K_RS15155 and A13K_RS03825 and A13K_RS19380 and A13K_RS04565 and A13K_RS21175 and A13K_RS03875 and A13K_RS03925 and A13K_RS03895 and A13K_RS03920 and A13K_RS07270 and A13K_RS22395 and A13K_RS03900 and A13K_RS03535 and A13K_RS03865 and A13K_RS20205 and A13K_RS12060 and A13K_RS03830 and A13K_RS12050 and (A13K_RS19035 or A13K_RS03935) and A13K_RS03855 and A13K_RS03840 and A13K_RS02235 and A13K_RS04460 and A13K_RS05005 and A13K_RS04280 and A13K_RS08160 and A13K_RS04465 and A13K_RS03880 and A13K_RS03890 and A13K_RS03885 and A13K_RS03860 and A13K_RS03950 and unknown gene and A13K_RS03910 and A13K_RS19475 and A13K_RS03940 and A13K_RS03725 and A13K_RS03915 and A13K_RS03870 and (A13K_RS21535 or A13K_RS06055) and A13K_RS03945 and A13K_RS12045 and A13K_RS03850 and A13K_RS03905 and A13K_RS21185 and A13K_RS02600 and A13K_RS03835 and A13K_RS03845 and A13K_RS12040 and unknown gene and A13K_RS11065 and A13K_RS03720 and (A13K_RS00270 or A13K_RS19030) and A13K_RS12055 and A13K_RS17590 and A13K_RS17995 and A13K_RS16285 and A13K_RS01825 and A13K_RS20215 and unknown gene and A13K_RS02595 and A13K_RS07025 and A13K_RS21170 and A13K_RS07285 and A13K_RS22390 and unknown gene and A13K_RS04275 and A13K_RS12450 and A13K_RS03960 and A13K_RS20895 and A13K_RS09475 and A13K_RS22400 and (WP_000004425.1 or A13K_RS03995) and A13K_RS07685

4. RNA transcription
   => RNA transcription  (cytosol)
   Genes: (A13K_RS04995 or WP_000437380.1) and A13K_RS22385 and A13K_RS07280 and A13K_RS05050 and A13K_RS08470 and A13K_RS03955 and (WP_001031057.1 or A13K_RS04545) and (WP_000239730.1 or A13K_RS01820) and A13K_RS22380 and unknown genes and A13K_RS07450 and unknown gene

Boundary reactions, cytosol, leaves the system: 4-Hydroxy-benzyl alcohol; 5-deoxyribose; 5-Methylthio-D-ribose; S-Adenosyl-4-methylthio-2-oxobutanoate; glycolaldehyde; Hydroquinone; Sodium; Biotin; 5-Deoxyadenosine; glycine betaine; KDO(2)-lipid IV(A) with laurate; [ThiS protein].

Boundary reactions, cytosol, both ways: 4,5-dihydroxy-2,3-pentanedione; Produced biomass; 5,6-Dimethylbenzimidazole; Sulfur; Thiocarboxy-[ThiS protein].

Boundary reactions, extracellular space, both ways: 1,5-Diaminopentane; 1-hydroxy S-ibuprofen; 1-hydroxy S-ibuprofen-glucuronide; 1-OH-midazolam-glucuronide; 1-OH-midazolam; 2-Dehydro-3-deoxy-D-gluconate; 2-Demethylmenaquinone 8; 2-hydroxy-atorvastatin-acid / ortho-hydroxy-atorvastatin acid; 2-hydroxy-atorvastatin-acyl-glucuronide; 2-hydroxy-atorvastatin-lactone / ortho-hydroxy-atorvastatin lactone; 2-hydroxy-atorvastatin-lactone-glucuronide; 2-hydroxy-S-ibuprofen; 2-hydroxy S-ibuprofen-glucuronide; 2-Hydroxyphenylacetate; 2-Oxobutanoate; 2-Hydroxycarbamazepine; 2-Hydroxy Carbamazepine Glucuronide; 2-Hydroxymetronidazole; 2-Hydroxymetronidazole Glucuronide; 3-hydroxy S-ibuprofen; 3-hydroxy S-ibuprofen-glucuronide; 3-methoxy-acetaminophen; 3-Hydroxycarbamazepine; 3-Hydroxy Carbamazepine Glucuronide; 3-Hydroxydesloratadine; 3-Hydroxydesloratadine Glucuronide; 3-Hydroxy N-Desethylamiodarone (3-Hydroxy_MDEA) (M8); 3-Hydroxy N-Desethylamiodarone Glucuronide (3-Hydroxy_MDEA_Glc) (M15); 3-Hydroxymorphinan; 3-Hydroxymorphinan O-Glucuronide; 4-Aminobutanoate; 4-Aminobenzoate; 4-Dehydroxytempol; 4-Dehydroxytempol 1-O-Glucuronide; 4-OH-midazolam-glucuronide; 4-Hydroxydiclofenac; 4-Hydroxydiclofenac Glucuronide; 4-Hydroxybenzyl Ketoprofen; 4-Hydroxybenzyl Ketoprofen Glucuronide; 4-Hydroxy Levamisole (M1); 4-Hydroxy Levamisole Glucuronide; 4-Hydroxymethamphetamine; 4-Hydroxymethamphetamine Glucuronide; 4-Hydroxypropanolol; 4-Hydroxypropranolol Glucuronide; 4-Hydroxytriazolam; 4-Hydroxy Triazolam Glucuronide; 4-Hydroxyvoriconazole; 4-Hydroxyvoriconazole Glucuronide; 4-OH-midazolam; 5-Aminosalicylic Acid (Mesalamine); 5-Fluorouracil; 5-Methyltetrahydrofolate; 5-Hydroxy-Sulfapyridine; 5-Hydroxy-Sulfapyridine-O-Glucuronide; 5-hydroxy-fluvastatin; 5-hydroxy-fluvastatin-glucuronide; 6-beta-OH-gliclazide; 6-beta-OH-gliclazide-glucuronide; 6-hydroxy-fluvastatin; 6-hydroxy-fluvastatin-glucuronide; 7-beta-OH-gliclazide; 7-beta-OH-gliclazide-glucuronide; 7-Dehydrochenodeoxycholate; 3alpha,12alpha-Dihydroxy-7-oxo-5beta-cholanate; 7-hydroxy-Efavirenz; 7-hydroxy-Efavirenz Glucuronide; 8,14-Dihydroxyefavirenz; 8,14-Dihydroxyefavirenz Glucuronide; 8-hydroxy-Efavirenz; 8-hydroxy-Efavirenz Glucuronide; chenodeoxycholate; L-cysteate(1-); N-Hydroxylated Phenacetin; N-Hydroxylated Phenacetin Glucuronide; R-6-Hydroxywarfarin; R-6-Hydroxywarfarin Glucuronate; R-7-Hydroxywarfarin; R-7-Hydroxy Warfarin Glucuronate; R-8-Hydroxywarfarin; R-8-Hydroxywarfarin Glucuronate; S-4-Hydroxywarfarin; S-4-Hydroxywarfarin Glucuronate; S-6-Hydroxywarfarin; S-6-Hydroxywarfarin Glucuronate; Acetate; N-Acetyl-5-Aminosalicylic Acid; Acetyl 4-Aminobenzoylglycine; Acetyl 4-Aminobenzoylglycine Glucuronide; Acetoacetate; Acetaldehyde; N-acetyl-D-glucosamine; N-Acetylisoniazid; acetaminophen/ paracetamol; Acetaminophen Glucuronide; Acetaminophen glucuronide; Adenosine; Adenosylcobalamin; 2-Oxoglutarate; D-alanine; L-alanine; L-alanyl-L-aspartate; L-alanyl-L-glutamine; L-alanyl-L-glutamate; L-alanylglycine; L-alanyl-L-histidine; L-alanyl-L-leucine; L-alanyl-L-threonine; Allantoin; 4-Hydroxyalprazolam; 4-Hydroxyalprazolam Glucuronide; Alpha-Hydroxyalprazolam; Alpha-Hydroxyalprazolam Glucuronide; Desmethylalfentanil (AM14); Desmethylalfentanil Glucuronide (AM14 Glucuronide); AM1c (cyclosporine); AM1c-glucuronide (cyclosporine); N-(4-Hydroxyphenyl)Propanamide (AM5); N-(4-Hydroxyphenyl)Propanamide Glucuronide (AM5 Glucuronide); Desmethylnoralfentanil (AM6); Desmethylnoralfentanil Glucuronide (AM6 Glucuronide); Amiodarone; Carboxylamiodarone (M12); Carboxylamiodarone Glucuronide (M19); Amiodarone Glucuronide (M16); 4-Aminobenzoylglycine; 4-Aminobenzoylglycine Glucuronide; Oxidation Product Of M3 M6; Amantadine M6 Glucuronide; L-arabinose; Arbutin; L-arginine; L-asparagine; L-aspartate; atorvastatin-acid; atorvastatin-acyl-glucuronide / G2; atorvastatin-ether-glucuronide -G1; atorvastatin-lactone; atorvastatin-lactone-ether-glucuronide / G3; (Bis-(P-Hydroxyphenyl)-Pyridyl-2-Methane; Bis-(P-Hydroxy-Phenyl)-Pyridyl-2-Methane Glucuronide; BILR 355; BILR M10; BILR M12; BILR M14; BILR M15; BILR M16; BILR M7; Bosentan; Bosentan Glucuronide.

Boundary reactions, extracellular space, both ways: Biotin; Butyrate; butanesulfonate; benzoate; Benzoic Acid Glucuronide; Benzamide; calcium(2+); S-carboxy ibuprofen; S-carboxy ibuprofen glucuronide; Cob(I)alamin; Cob(II)alamin; Carbamazepine; Carbamazepine Glucuronide; Cadmium; CD6168; CD6168 Glucuronide; cellobiose; L-cysteinylglycine; Chloramphenicol; Chloramphenicol 3-Glucuronide; Choline; Cholate; Citrate; Chloride; Celecoxib; Carboxycelecoxib; Carboxycelecoxib Glucuronide; Celecoxib Glucuronide; Clopidogrel Carboxylic Acid; Clopidogrel Acyl-Beta-D-Glucuronide; Carbon dioxide; Co2+; L-Carnitine; cerivastatin-M1; cerivastatin-M23; cytosine; crotonobetaine; Cu2+; cerivastatin-M1-glucuronide; cerivastatin-M23-glucuronide; Cytidine; Deaminated Amiodarone (M5); Deaminated Amiodarone Glucuronide (M14); 2-deoxyadenosine; Diclofenac; Diclofenac Acyl Glucuronide; deoxycholic acid; Deoxycytidine; Di-N-Desethylamiodarone (DDEA); Di-N-Desethylamiodarone Glucuronide Conjugate (DDEA_Glc); Desmethylastemizole; Desmethylastemozole Glucuronide; Gemcitabine; 2,2-Difluorodeoxyuridine; glycochenodeoxycholate; Deoxyguanosine; 5,6-Dihydro-5-fluorouracil; Digoxin; Digoxin 16-Glucuronide; Deoxyinosine; Deleobuvir; Deleobuvir Glucuronide; Dimethylamine; Dimethyl sulfide; Dimethyl sulfoxide; 5-O-Desmethyl Donepezil; 6-O-Desmethyldonepezil; Donepezil Metabolite M11; Donepezil Metabolite M12; Donepezil Metabolite M13; Donepezil Metabolite M14; Donepezil Metabolite M9; Etravarine Dihydroxylated (M4, M5, M6); Etravarine Dihydroxylated Glucuronide; Dihydroxyvoriconazole; Dihydroxyvoriconazole Glucuronide; 2-deoxy-D-ribose; Deoxyuridine; Dextrorphan; Dextrorphan O-Glucuronide; Efavirenz; Efavirenz Glucuronide; Eltrombopag; Eltrombopag Glucuronide (M2); Eltrombopag M3 (Glucuronide Conjugate); Eltrombopag M4 (Glucuronide Conjugate); Estradiol c; 17beta-estradiol 3-glucosiduronic acid; Estriol c; 16-Glucuronide-estriol; Estrone cytosol; estrone 3-glucosiduronic acid; Ethanolamine; ethanesulfonate; Ethanol; Ezetimibe; Ezetimibe Glucuronide; formaldehyde; 5-Fluorocytosine; Fe2+; Fe3+; Ferrichrome; Folate; Formate; D-Fructose; D-Fructuronate; L-Fucose 1-phosphate; Fumarate; fluvastatin; fluvstatin-glucuronide; des-isopropyl-dihydro-fluvastatin-tetranor; des-isopropyl-dihydro-fluvastatin-tetranor-glucuronide; D-Glucose 6-phosphate; D-Galactose; D-Galactarate; D-Galactonate; galactitol; D-Galacturonate; D-Glucosamine; gamma-butyrobetaine; glycocholate; glucuronide-conjugate of 3-methoxy-acetaminophen; D-glucose; D-gluconate; D-glucarate(2-); D-glucuronate; L-glutamine; Galantamine; Galantamine Glucuronide; L-glutamate; Glycine; Glycyl-L-asparagine; Glycyl-L-aspartate; glycine betaine; Glycerol; Glycerol 3-phosphate; glycolate; Gly-Cys; Glycyl-L-glutamine; Glycyl-L-glutamate; Glycylleucine; Glycyl-L-methionine; Glycylphenylalanine; Glycylproline; Glycyl-L-tyrosine; Gemfibrozil; Gemfibrozil 1-O-Beta-Glucuronide; Gemfibrozil M1 (4-Ring Hydroxylated Metabolite); Gemfibrozil M2 (Benzyl Alcohol Metabolite); Gemfibrozil M3 (Benzoic Acid Metabolite).

Boundary reactions, extracellular space, both ways: M3 Glucuronide; M2 Glucuronide; M1 Glucuronide; Guanosine; glucuronide-thiomethyl-acetaminophen conjugate; proton; Hydrogen; Water; Hexadecanoate (n-C16:0); hexanesulfonate; Hg2+; L-histidine; Hesperetin; Hesperetin 3,7-Diglucuronide; Hesperetin 3-O-Glucuronide (Aglycone Of Hesperidin); Hesperetin 3-O-Sulfate; Hesperetin 3-O-Glucuronide 7-Sulfate; Hesperetin 7-O-Glucuronide (Aglycone Of Hesperidin); Hesperetin 7-O-Sulfate; Hesperetin 7-O-Glucuronide 3-Sulfate; Hypoxanthine; ibuprofen-S; ibuprofen acyl glucuronide; L-Idonate; L-isoleucine; Indomethacin; Indomethacin Glucuronide; indole-3-acetate; Indole; Inosine; Indinavir; Indanyl Glucuronide M1; Isethionic acid; Isoniazid; Isosorbide 5-Mononitrate; Isosorbide 5-Mononitrate 2-Beta-D-Glucuronide; potassium; Ketoprofen (2-(3-Benzoylphenyl)Propionic Acid); Ketoprofen Glucuronide; D-lactate; L-lactate; Lactulose; Lactose; L-leucine; Losartan-E3174/ losartan-M6; Losartan; Losartan-N1-glucuronide; Losartan-M4 (glucuronide derivative); Losartan-N2-glucuronide / Losartan-M7; L-lysine; L-malate; Maltose; Maltohexaose; maltotriose; D-Mannose; D-Mannose 6-phosphate; mannotriose (beta-1,4); Midazolam; Midazolam Glucuronide; Midazolam-Glucuronide; methanol; D-Methionine; L-methionine; L-methionyl-L-alanine; L-methionine-R-sulfoxide; L-Methionine Sulfoxide; magnesium; Misonidazole; Misonidazole Glucuronide; Mn2+; D-Mannitol; 3-(n-Morpholino)Propanesulfonic Acid; Menaquinone 7; Menaquinone 8; Morphine; Morphine 3-Glucuronide; Morphine 6-Glucuronide; methanesulfonate; Metronidazole; Metronidazole Beta-D-Glucuronide; Sodium; Nicotinate; Nicotinamide; Ammonium; NMN; Nitrite; Nitrate; Nisoldipine (M5); Nisoldipine (M5) Glucuronide; Norverapamil; Norverapamil Glucuronide; O2; octadecanoate (n-C18:0); O-Desmethylepigalantamine; O-Desmethylepigalantamine Glucuronide; O-Desmethylgalantamine; O-Desmethylgalantamine Glucuronide; Etravarine Monohydroxylated (M1, M2, M3); Etravarine Monohydroxylated Glucuronide (M7); P-Hydroxyphenobarbital; Phenobarbital O-Glucuronide; Ornithine; oxalate(2-); phenylacetate; Lead; p-Cresol; L-phenylalanine; Protoheme; p-hydroxyphenylpropionic acid; 3-(3-Hydroxyphenyl)Propionate Glucuronide; Phenacetin Glucuronide; hydrogenphosphate; Pimelate; (R)-Pantothenate; Propionate; Diphosphate; Phenylpropanoate; L-proline; Probenecid; Probenecid Acyl Beta-D-Glucuronide; Prontosil; Prontosil Glucuronide; Propranolol; Propranolol Glucuronide; Paroxetine Mi; Paroxetine Mii; Paroxetine Mii Glucuronide; Paroxetine Mi Glucuronide; Putrescine; pitavastatin; pitavastatin-glucuronide; pravastatin; pravastatin glucuronide; Pyridoxamine; Pyridoxal; Pyridoxine; R406; Lactam N-Glucuronide Of R406; R529; Glucuronide R529; R788 (Fostamatinib); Regorafenib; regorafenib-N-ß-glucuronide; Repaglinide; Repaglinide Acyl-Beta-D-Glucuronide; D-ribose; Riboflavin; L-Rhamnose; SKF 104557 (N-Despropyl Ropinirole); SKF 104557 Carbamyl Glucuronide.

Boundary reactions, extracellular space, both ways: SKF 96990; SKF 96990 Glucuronide; Hydroxy Ropinirole; SKF 89124 Glucuronide; rosuvastatin; rosuvastatin-glucuronide; Salicin; Sb-611855 (Intermediate Of M3); Sb_Y (Intermediate Of M4); D-glucitol; SCH 488128; SCH 57871; SCH 57871 Glucuronide; selenate; selenite; D-serine; L-serine; Nw 1689 (N-Dealkylated Safinamide); Nw 1689 Acyl Glucuronide; Sulfathiazole; Sulfathiazole Glucuronide; Siroheme; simvastatin-acyl-glucuronide; 2-Sulfamoylacetylphenol; 2-Sulfamoylacetylphenol Glucuronide; simvastatin dihydroxy acid form; SN-38; SN38 glucuronide; sulfate; Spermidine; Sulfinpyrazone; Sulfinpyrazone Glucuronide; Sulfinpyrazone Sulfone; Sulfinpyrazone Sulfone Glucuronide; Sitagliptin; Sitagliptin M3 (Ether Glucuronide Conjugate Of A Hydroxylated Derivative); Sitagliptin M4 (N-Carbomyl Glucuronide Conjugate); Stachyose; Succinate; Sucrose; sulfoacetate; D-Tagaturonate; N-(2-Methyl-3-Chlorophenyl)-Anthranilic Acid; Taurine; taurocholate; taurochenodeoxycholate; Taurodeoxycholic acid; Troglitazone; Troglitazone Glucuronide; 5,6,7,8-Tetrahydrofolate; Thiamin; L-threonine; thiomethyl-sulphoxide-conjugate-acetaminophen; Thymidine; Tolfenamic Acid; Tolfenamic Acid 1A; Tolfenamic Acid 1B; Tolfenamic Acid 1X; Tolfenamic Acid 2; Tolfenamic Acid 2A; Tolfenamic Acid 3; Tolfenamic Acid 4; N-(2-Hydroxymethyl-3-Chlorophenyl)-Anthranilic Acid; N-(2-Hydroxymethyl-3-Chloro-4-Hydroxyphenyl)-Anthranilic Acid; N-(2-Formyl-3-Chlorophenyl) Anthranilic Acid; N-(2-Methyl-3- Chloro-4-Hydroxyphenyl)-Anthranilic Acid; Tolfenamic Acid M4A; N-(2-Methyl-3-Chloro-5-Hydroxyphenyl)-Anthranilic Acid; Tolfenamic Acid M5A; Tolfenamic Acid M5B; N-(2-Carboxy-3-Chlorophenyl)-Anthranilic Acid; N-(2-Methyl-3-Chloro-4-Metoxyphenyl)-Anthranilic Acid; Telmisartan; Telmisartan Glucuronide; trimethylamine; thiomethyl-conjugate-acetaminophen; Trimethylamine N-oxide; Tolcapone; Tolcapone N-Acetyl Amino Metabolite; Tolcapone N-Acetyl Amino Glucuronide; Tolcapone Amine Derivative; Tolcapone Amine Glucuronide; Tolcapone 3-Beta-D-Glucuronide; Tempol 1-O-Glucuronide And 4-O-Glucoside; Tempol 4-O-Glucoside; Tempol 4-O-Glucuronide; Tempol Hydroxylamine; Trehalose; L-tryptophan; thiomethyl-sulphoxide-acetaminophen-glucuronide; thiosulfate(2-); tetradecanoate (n-C14:0); L-tyrosine; uracil; Uridine; L-valine; Xanthine; xanthosine; aldehydo-D-xylose; Zinc.

Genes: A13K_RS01830, WP_000059111.1, A13K_RS01315, A13K_RS08905, WP_001281253.1, A13K_RS15105, A13K_RS18255, A13K_RS05190, WP_001304419.1, A13K_RS13975, A13K_RS05275, WP_000918811.1, WP_000783645.1, A13K_RS05000, A13K_RS01835, A13K_RS17600, A13K_RS00275, A13K_RS21925, A13K_RS01845, WP_001298010.1, A13K_RS19400, A13K_RS08110, A13K_RS02230, A13K_RS11015, A13K_RS16450, A13K_RS15155, A13K_RS03825, A13K_RS19380, A13K_RS04565, A13K_RS21175, A13K_RS03875, A13K_RS03925, A13K_RS03895, A13K_RS03920, A13K_RS07270, A13K_RS22395, A13K_RS03900, A13K_RS03535, A13K_RS03865, A13K_RS20205, A13K_RS12060, A13K_RS03830, A13K_RS12050, A13K_RS19035, A13K_RS03935, A13K_RS03855, A13K_RS03840, A13K_RS02235, A13K_RS04460, A13K_RS05005, A13K_RS04280, A13K_RS08160, A13K_RS04465, A13K_RS03880, A13K_RS03890, A13K_RS03885, A13K_RS03860, A13K_RS03950, A13K_RS03910, A13K_RS19475, A13K_RS03940, A13K_RS03725, A13K_RS03915, A13K_RS03870, A13K_RS21535, A13K_RS06055, A13K_RS03945, A13K_RS12045, A13K_RS03850, A13K_RS03905, A13K_RS21185, A13K_RS02600, A13K_RS03835, A13K_RS03845, A13K_RS12040, A13K_RS11065, A13K_RS03720, A13K_RS00270, A13K_RS19030, A13K_RS12055, A13K_RS17590, A13K_RS17995, A13K_RS16285, A13K_RS01825, A13K_RS20215, A13K_RS02595, A13K_RS07025, A13K_RS21170, A13K_RS07285, A13K_RS22390, A13K_RS04275, A13K_RS12450, A13K_RS03960, A13K_RS20895, A13K_RS09475, A13K_RS22400, WP_000004425.1, A13K_RS03995, A13K_RS07685, A13K_RS04995, WP_000437380.1, A13K_RS22385, A13K_RS07280, A13K_RS05050, A13K_RS08470, A13K_RS03955, WP_001031057.1, A13K_RS04545, WP_000239730.1, A13K_RS01820, A13K_RS22380, A13K_RS07450

Subsystem: Exchange/demand reaction